One subsystem of Path2Models BMID000000141760, a genome-scale metabolic model of Escherichia coli (strain ATCC 8739 / DSM 1576 / Crooks): 2 reactions and 5 genes.
The model assigns no subsystems; reactions are grouped by the KEGG pathway of their KEGG reaction, so a group may be only a fragment of its pathway. Arrows are two-way because the pipeline did not curate directions.

1. (3S)-3-hydroxyacyl-CoA hydro-lyase, EC 4.2.1.17
   H2O + 2,3-didehydroadipoyl-CoA ⇌ 3-hydroxyadipyl-CoA  (intracellular)
   Genes: EcolC_2262 or EcolC_1312 or EcolC_4164
   KEGG R06942

2. (S)-3-hydroxyacyl-CoA:NAD+ oxidoreductase, EC 1.1.1.157, 1.1.1.35
   H(+) + NADH(2-) + 3-oxoadipyl-CoA(5-) ⇌ 3-hydroxyadipyl-CoA + NAD(+)  (intracellular)
   Genes: EcolC_2260 or EcolC_1312 or EcolC_4164 or MetaCyc_GI3G_2306_MONOMER
   KEGG R06941

Subsystem: Caprolactam degradation